EMBL GEMs Rhodococcus hoagii 103S: Amino Acid Metabolism
Organism: Rhodococcus hoagii 103S
3 reactions and 5 genes.
The model file names no subsystems; reactions are grouped by the subsystem or pathway that their identifiers have in BiGG, VMH, KEGG or MetaCyc, so a group may be only a fragment of its pathway.

1. L-alanine dehydrogenase, EC 1.4.1.1
   L-Alanine + H2O + NAD+ -> H+ + NADH + Ammonium + Pyruvate  (cytosol)
   Genes: WP_013416633.1

2. Pyridoxal-5-phosphate synthase
   Glyceraldehyde 3-phosphate + L-Glutamine + Alpha-D-Ribose 5-phosphate -> L-Glutamate + H+ + 3 H2O + Phosphate + Pyridoxal 5'-phosphate  (cytosol)
   Genes: WP_005513543.1 and WP_013415853.1

3. Ornithine transacetylase, EC 2.3.1.35
   N2-Acetyl-L-ornithine + L-Glutamate <-> N-Acetyl-L-glutamate + Ornithine  (cytosol)
   Genes: WP_005512943.1 or WP_013417310.1

Genes: WP_013416633.1, WP_005512943.1, WP_013417310.1, WP_005513543.1, WP_013415853.1